toluene degradation to benzoate in Stanieria cyanosphaera
Subsystem of Stanieria-Cyanosphaera (paromita98/RECONSTRUCTION-OF-GENOME-SCALE-METABOLIC-MODEL), a genome-scale metabolic model of Stanieria cyanosphaera. It holds 8 reactions and 3 genes.

1. 4-hydroxybenzaldehyde:NAD+ oxidoreductase (rxn00957_c0), EC 1.2.1.28
   H2O + NAD + p-Hydroxybenzaldehyde <=> 2 H+ + NADH + 4-Hydroxybenzoate  (cytosol)
   Genes: NC_019748_1_2866411_2867820

2. Benzaldehyde:NAD+ oxidoreductase (rxn01032_c0), EC 1.2.1.28
   H2O + NAD + Benzaldehyde <=> 2 H+ + NADH + Benzoate  (cytosol)
   Genes: NC_019748_1_2866411_2867820

3. Phenylethylalcohol:NAD+ oxidoreductase (rxn01902_c0), EC 1.1.1.1
   NAD + 2-phenylethanol <=> H+ + NADH + alpha-Tolualdehyde  (cytosol)
   Genes: NC_019748_1_3754520_3757081 or NC_019748_1_3991164_3990058

4. 4-Hydroxyphenylethanol:NAD+ oxidoreductase (rxn02996_c0), EC 1.1.1.1
   NAD + Tyrosol <=> H+ + NADH + 4-Hydroxyphenylacetaldehyde  (cytosol)
   Genes: NC_019748_1_3754520_3757081 or NC_019748_1_3991164_3990058

5. p-Methylbenzaldehyde:NADP+ oxidoreductase (rxn03601_c0), EC 1.2.1.28
   H2O + NADP + p-Tolualdehyde <=> 2 H+ + NADPH + Toluate  (cytosol)
   Genes: NC_019748_1_2866411_2867820

6. rxn03934 (rxn03934_c0), EC 1.2.1.28
   H2O + NADP + o-Tolualdehyde <=> 2 H+ + NADPH + o-Toluate  (cytosol)
   Genes: NC_019748_1_2866411_2867820

7. rxn03935 (rxn03935_c0), EC 1.2.1.28
   H2O + NADP + m-Tolualdehyde <=> 2 H+ + NADPH + m-toluate  (cytosol)
   Genes: NC_019748_1_2866411_2867820

8. 3-hydroxybenzaldehyde:NAD+ oxidoreductase (rxn07482_c0), EC 1.2.1.28
   H2O + NAD + 3-Hydroxybenzaldehyde <=> 2 H+ + NADH + 3-Hydroxybenzoate  (cytosol)
   Genes: NC_019748_1_2866411_2867820